Entner-Doudoroff pathway III (semi-phosphorylative) in an organism or community that the file does not name
Subsystem of filtered-Reactions.tbl (DriesClose/Validation-PaRMMoSaHN), a genome-scale metabolic model of an organism or community that the file does not name. It holds 17 reactions and 12 genes.

- 2-Phospho-D-glycerate ⇌ H2O + Phosphoenolpyruvate in the cytosol. 2-phospho-D-glycerate hydro-lyase (phosphoenolpyruvate-forming) (EC 4.2.1.11), encoded by OCPOBL_03835. KEGG R00658; MetaNetX MNXR97932.
- H+ + ADP + Phosphoenolpyruvate → Pyruvate + ATP in the cytosol. ATP:pyruvate 2-O-phosphotransferase (EC 2.7.1.40), encoded by OCPOBL_28815. KEGG R00200; MetaNetX MNXR103371.
- 2-Dehydro-3-deoxy-D-galactonate 6-phosphate ⇌ Pyruvate + Glyceraldehyde3-phosphate in the cytosol. 2-dehydro-3-deoxy-D-galactonate-6-phosphate D-glyceraldehyde-3-phosphate-lyase (pyruvate-forming) (EC 4.1.2.55, 4.1.2.14), encoded by OCPOBL_02245. KEGG R01064; MetaNetX MNXR97220.
- 2-Keto-3-deoxy-6-phosphogluconate ⇌ Pyruvate + Glyceraldehyde3-phosphate in the cytosol. 2-dehydro-3-deoxy-D-gluconate-6-phosphate D-glyceraldehyde-3-phosphate-lyase (EC 4.1.2.55, 4.1.2.14), encoded by OCPOBL_02245. KEGG R05605; MetaNetX MNXR97897.
- (2R)-2-hydroxy-4-oxopentanedioate ⇌ Pyruvate + Glyoxalate in the cytosol. D-4-Hydroxy-2-oxoglutarate glyoxylate-lyase (EC 4.1.1.112, 4.1.1.3, 7.2.4.2), encoded by (OCPOBL_02505 and (OCPOBL_06160 or OCPOBL_20960 or OCPOBL_20965)) or OCPOBL_02245.
- H+ + Phosphoenolpyruvate + GDP → Pyruvate + GTP in the cytosol. GTP:pyruvate 2-O-phosphotransferase (EC 2.7.1.40), encoded by OCPOBL_28815. KEGG R00430; MetaNetX MNXR100460.
- H+ + Phosphoenolpyruvate + CDP → Pyruvate + CTP in the cytosol. CTP:pyruvate 2-O-phosphotransferase (EC 2.7.1.40), encoded by OCPOBL_28815. KEGG R00572; MetaNetX MNXR103373.
- H+ + UDP + Phosphoenolpyruvate → Pyruvate + UTP in the cytosol. UTP:pyruvate 2-O-phosphotransferase (EC 2.7.1.40), encoded by OCPOBL_28815. KEGG R00659; MetaNetX MNXR103372.
- H+ + Phosphoenolpyruvate + IDP → Pyruvate + ITP in the cytosol. ITP:pyruvate 2-O-phosphotransferase (EC 2.7.1.40), encoded by OCPOBL_28815. KEGG R00724; MetaNetX MNXR103374.
- H+ + Phosphoenolpyruvate + dADP → Pyruvate + dATP in the cytosol. dATP:pyruvate 2-O-phosphotransferase (EC 2.7.1.40), encoded by OCPOBL_28815. KEGG R01138; MetaNetX MNXR97145.
- H+ + Phosphoenolpyruvate + dGDP → Pyruvate + dGTP in the cytosol. dGTP:pyruvate 2-O-phosphotransferase (EC 2.7.1.40), encoded by OCPOBL_28815. KEGG R01858; MetaNetX MNXR95613.
- H+ + Phosphoenolpyruvate + NDP → Pyruvate + NTP in the cytosol. NTP:pyruvate O2-phosphotransferase (EC 2.7.1.40), encoded by OCPOBL_28815. KEGG R02320; MetaNetX MNXR107441.
- 2-Phospho-D-glycerate ⇌ 3-Phosphoglycerate in the cytosol. 2-Phospho-D-glycerate 2,3-phosphomutase (EC 5.4.2.12), encoded by OCPOBL_03795 or OCPOBL_15555. KEGG R01518; MetaNetX MNXR102547.
- GLCN → H2O + 2-keto-3-deoxygluconate in the cytosol. D-gluconate hydro-lyase (2-dehydro-3-deoxy-D-gluconate-forming) (EC 4.2.1.140, 4.2.1.39), encoded by OCPOBL_03990 or OCPOBL_24255. MetaNetX MNXR107047.
- ATP + 2-keto-3-deoxygluconate → H+ + ADP + 2-Keto-3-deoxy-6-phosphogluconate in the cytosol. ATP:2-dehydro-3-deoxy-D-gluconate 6-phosphotransferase (EC 2.7.1.178, 2.7.1.45), encoded by OCPOBL_02250. MetaNetX MNXR97216.
- ATP + 2-keto-3-deoxygluconate → H+ + ADP + 2-Dehydro-3-deoxy-D-galactonate 6-phosphate in the cytosol. ATP:2-dehydro-3-deoxy-D-gluconate 6-phosphotransferase (EC 2.7.1.178, 2.7.1.45), encoded by OCPOBL_02250.
- 3-Phospho-D-erythronate ⇌ H2O + Phosphoenol-4-deoxy-3-tetrulosonate in the cytosol. 3-Phospho-D-erythronate hydro-lyase (EC 4.2.1.11), encoded by OCPOBL_03835. KEGG R04206; MetaNetX MNXR108733.